SRR9222196.asm1 (Gibbons-Lab/2021_microbiome_course_data): Glycine and Serine Metabolism
Organism: an organism or community that the file does not name
11 reactions and 13 genes.
The model file names no subsystems; reactions are grouped by the subsystem or pathway that their identifiers have in BiGG, VMH, KEGG or MetaCyc, so a group may be only a fragment of its pathway.

1. 4-hydroxy-L-threonine aldolase
   4-Hydroxy-L-threonine <=> Glycolaldehyde + Glycine  (cytosol)

2. Alanine glyoxylate aminotransferase  irreversible, EC 2.6.1.44
   L-Alanine + Glyoxylate <=> Glycine + Pyruvate  (cytosol)

3. Glycine hydroxymethyltransferase, reversible, EC 2.1.2.1
   L-Serine + 5,6,7,8-Tetrahydrofolate <=> Glycine + H2O + 5,10-Methylenetetrahydrofolate  (cytosol)
   Genes: k141_16_23

4. Glycine C-acetyltransferase, EC 2.3.1.29, 2.3.1.37
   Acetyl-CoA + Glycine <=> L-2-Amino-3-oxobutanoate + CoA  (cytosol)
   Genes: k141_12_76

5. Glycerate kinase, EC 2.7.1.165, 2.7.1.31
   ATP + (R)-Glycerate => D-Glycerate 2-phosphate + ADP + H+  (cytosol)

6. Homoserine dehydrogenase  NADH   irreversible, EC 1.1.1.3
   L-Aspartate 4-semialdehyde + H+ + NADH => L-Homoserine + NAD+  (cytosol)
   Genes: k141_47_491

7. Phosphoglycerate dehydrogenase, EC 1.1.1.95
   3-Phospho-D-glycerate + NAD+ => 3-Phosphohydroxypyruvate + H+ + NADH  (cytosol)
   Genes: k141_13_81 or k141_29_37

8. Phosphoserine transaminase, EC 2.6.1.52
   3-Phosphohydroxypyruvate + L-Glutamate => 2-Oxoglutarate + O-Phospho-L-serine  (cytosol)
   Genes: k141_8_11

9. Phosphoserine phosphatase (L-serine), EC 3.1.3.3
   H2O + O-Phospho-L-serine => Phosphate + L-Serine  (cytosol)
   Genes: k141_47_169 or (k141_47_169 and k141_47_433)

10. L-serine deaminase, EC 4.3.1.15, 4.3.1.17, 4.3.1.19
   L-Serine => Ammonium + Pyruvate  (cytosol)
   Genes: k141_16_10 or k141_37_237 or k141_37_238 or k141_37_265 or k141_37_266 or (k141_37_237 and k141_37_238) or (k141_37_237 and k141_37_265) or (k141_37_265 and k141_37_266)

11. D-serine deaminase, EC 4.3.1.18
   D-Serine => Ammonium + Pyruvate  (cytosol)
   Genes: k141_37_265